Tyrosine metabolism in Staphylococcus aureus M0347
Subsystem of AGORA2 Staphylococcus aureus M0347, a genome-scale metabolic model of Staphylococcus aureus M0347, version 2.01. It holds 3 reactions and 4 genes.

1. prephenate dehydrogenase, EC 1.3.1.12
   NAD+ + Prephenate => 3-(4-hydroxyphenyl)pyruvate + CO2 + NADH  (cytosol)
   Genes: 1157025.3.1317_15.peg

2. Tyrosine Transaminase, EC 2.6.1.1, 2.6.1.5, 2.6.1.57, 2.6.1.9
   2-Oxoglutarate + L-tyrosine <=> 3-(4-hydroxyphenyl)pyruvate + L-glutamate  (cytosol)
   Genes: 1157025.3.1885_21.peg or 1157025.3.702_17.peg

3. PrephenateNADP+ oxidoreductase(decarboxylating), EC 1.3.1.13
   NADP+ + Prephenate => 3-(4-hydroxyphenyl)pyruvate + CO2 + NADPH  (cytosol)
   Genes: SYS_RS10655